One subsystem of v4.1.2 (Halion1/dFBA-Y.lipo), a genome-scale metabolic model of Yarrowia lipolytica: 81 reactions and 25 genes.

reaction | equation | compartment | EC | gene rule | PMID
acetyl-CoA C-acyltransferase (palmitoyl-CoA) | 3-oxooctadecanoyl-CoA + CoA → acetyl-CoA + palmitoyl-CoA | peroxisome | 2.3.1.16 | YALI0E18568g | -
acyl-CoA oxidase (hexadecanoyl-CoA) | oxygen + palmitoyl-CoA → hexadec-2-enoyl-CoA + hydrogen peroxide | peroxisome | 1.3.3.6 | YALI0D24750g | -
fatty-acid--CoA ligase (hexadecanoate) | ATP + CoA + palmitate ⇌ AMP + palmitoyl-CoA + diphosphate | peroxisome | 6.2.1.3 | YALI0E16016g | -
acetyl-CoA C-acyltransferase (tetracosanoyl-CoA) | 3-oxohexacosanoyl-CoA + CoA → acetyl-CoA + tetracosanoyl-CoA | peroxisome | 2.3.1.16 | YALI0E18568g | -
acyl-CoA oxidase (tetracosanoyl-CoA) | oxygen + tetracosanoyl-CoA → hydrogen peroxide + trans-tetracos-2-enoyl-CoA | peroxisome | 1.3.3.6 | YALI0E32835g or YALI0E06567g or YALI0D24750g or YALI0C23859g or YALI0E27654g or YALI0F10857g | 12697341
acetyl-CoA C-acyltransferase (myristoyl-CoA) | 3-oxopalmitoyl-CoA + CoA → acetyl-CoA + myristoyl-CoA | peroxisome | 2.3.1.16 | YALI0E18568g | -
acyl-CoA oxidase (tetradecanoyl-CoA) | myristoyl-CoA + oxygen → hydrogen peroxide + trans-tetradec-2-enoyl-CoA | peroxisome | 1.3.3.6 | YALI0D24750g | -
fatty-acid--CoA ligase (tetradecanoate) | ATP + CoA + myristate ⇌ AMP + myristoyl-CoA + diphosphate | peroxisome | 6.2.1.3 | YALI0E16016g | -
acetyl-CoA C-acetyltransferase | 2 acetyl-CoA → acetoacetyl-CoA + CoA | cytoplasm | 2.3.1.9 | YALI0B08536g or YALI0E11099g | -
acetyl-CoA C-acetyltransferase | 2 acetyl-CoA → acetoacetyl-CoA + CoA | mitochondrion | 2.3.1.9 | YALI0B08536g or YALI0E11099g | -
acetyl-CoA C-acyltransferase (lauroyl-CoA) | 3-oxotetradecanoyl-CoA + CoA → acetyl-CoA + lauroyl-CoA | peroxisome | 2.3.1.16 | YALI0E18568g | -
acyl-CoA oxidase (dodecanoyl-CoA) | lauroyl-CoA + oxygen → hydrogen peroxide + trans-dodec-2-enoyl-CoA | peroxisome | 1.3.3.6 | YALI0D24750g | -
fatty-acid--CoA ligase (dodecanoate) | ATP + CoA + laurate ⇌ AMP + lauroyl-CoA + diphosphate | peroxisome | 6.2.1.3 | YALI0E16016g | -
acetyl-CoA C-acyltransferase (octanoyl-CoA) | 3-oxodecanoyl-CoA + CoA → acetyl-CoA + octanoyl-CoA | peroxisome | 2.3.1.16 | YALI0E18568g | -
fatty-acid--CoA ligase (octanoate) | ATP + CoA + octanoate ⇌ AMP + octanoyl-CoA + diphosphate | peroxisome | 6.2.1.3 | YALI0E16016g | -
acyl-CoA oxidase (octanoyl-CoA) | octanoyl-CoA + oxygen → hydrogen peroxide + trans-oct-2-enoyl-CoA | peroxisome | 1.3.3.6 | YALI0D24750g or YALI0D27654g or YALI0C23859g | 12697341
acetyl-CoA C-acyltransferase (decanoyl-CoA) | 3-oxolauroyl-CoA + CoA → acetyl-CoA + decanoyl-CoA | peroxisome | 2.3.1.16 | YALI0E18568g | -
acyl-CoA oxidase (decanoyl-CoA) | decanoyl-CoA + oxygen → hydrogen peroxide + trans-dec-2-enoyl-CoA | peroxisome | 1.3.3.6 | YALI0D24750g | -
fatty-acid--CoA ligase (decanoate) | ATP + CoA + decanoate ⇌ AMP + decanoyl-CoA + diphosphate | peroxisome | 6.2.1.3 | YALI0E16016g | -
acyl-CoA oxidase (hexacosanoyl-CoA) | hexacosanoyl-CoA + oxygen → hydrogen peroxide + trans-hexacos-2-enoyl-CoA | peroxisome | 1.3.3.6 | YALI0D24750g | -
mitochondrial alcohol dehydrogenase | acetaldehyde + H+ + NADH → ethanol + NAD | mitochondrion | 1.1.1.1 | YALI0A15147g or YALI0A16379g or YALI0D25630g or YALI0E07766g or YALI0E17787g | 12499363
aldehyde dehydrogenase (2-methylbutanol, NAD) | 2-methylbutanal + H+ + NADH → 2-methylbutanol + NAD | cytoplasm | 1.1.1.-, 1.1.1.1, 1.1.1.284 | YALI0A15147g or YALI0A16379g or YALI0D25630g or YALI0E07766g or YALI0E17787g or YALI0F09603g | 12702265
aldehyde dehydrogenase (2-methylbutanol, NAD) | 2-methylbutanal + H+ + NADH → 2-methylbutanol + NAD | mitochondrion | 1.1.1.1 | YALI0A15147g or YALI0A16379g or YALI0D25630g or YALI0E07766g or YALI0E17787g | 12499363
aldehyde dehydrogenase (2-phenylethanol, NAD) | H+ + NADH + phenylacetaldehyde → 2-phenylethanol + NAD | cytoplasm | 1.1.1.-, 1.1.1.1, 1.1.1.284 | YALI0A15147g or YALI0A16379g or YALI0D25630g or YALI0E07766g or YALI0E17787g or YALI0F09603g | 12702265
aldehyde dehydrogenase (2-phenylethanol, NAD) | H+ + NADH + phenylacetaldehyde → 2-phenylethanol + NAD | mitochondrion | 1.1.1.1 | YALI0A15147g or YALI0A16379g or YALI0D25630g or YALI0E07766g or YALI0E17787g | 12499363
aldehyde dehydrogenase (acetylaldehyde, NAD) | acetaldehyde + H2O + NAD → acetate + 2 H+ + NADH | mitochondrion | 1.2.1.5 | YALI0C03025g or YALI0D07942g or YALI0E00264g or YALI0F04444g | 15256563
aldehyde dehydrogenase (acetylaldehyde, NADP) | acetaldehyde + H2O + NADP(+) → acetate + 2 H+ + NADPH | mitochondrion | 1.2.1.5 | YALI0C03025g or YALI0D07942g or YALI0E00264g or YALI0F04444g | 15256563
aldehyde dehydrogenase (indole-3-acetaldehyde, NAD) | H2O + indol-3-ylacetaldehyde + NAD → 2 H+ + indole-3-acetate + NADH | mitochondrion | 1.2.1.5 | YALI0C03025g or YALI0D07942g or YALI0E00264g or YALI0F04444g | -
aldehyde dehydrogenase (indole-3-acetaldehyde, NADP) | H2O + indol-3-ylacetaldehyde + NADP(+) → 2 H+ + indole-3-acetate + NADPH | cytoplasm | 1.2.1.4 | YALI0C03025g or YALI0D07942g or YALI0E00264g or YALI0F04444g | -
aldehyde dehydrogenase (indole-3-acetaldehyde, NADP) | H2O + indol-3-ylacetaldehyde + NADP(+) → 2 H+ + indole-3-acetate + NADPH | mitochondrion | 1.2.1.5 | YALI0C03025g or YALI0D07942g or YALI0E00264g or YALI0F04444g | 9675847
aldehyde dehydrogenase (isoamyl alcohol, NAD) | 3-methylbutanal + H+ + NADH → isoamylol + NAD | cytoplasm | 1.1.1.-, 1.1.1.1, 1.1.1.284 | YALI0A15147g or YALI0A16379g or YALI0D25630g or YALI0E07766g or YALI0E17787g or YALI0F09603g | 12702265
aldehyde dehydrogenase (isoamyl alcohol, NAD) | 3-methylbutanal + H+ + NADH → isoamylol + NAD | mitochondrion | 1.1.1.1 | YALI0A15147g or YALI0A16379g or YALI0D25630g or YALI0E07766g or YALI0E17787g | 12499363
aldehyde dehydrogenase (isobutyl alcohol, NAD) | H+ + isobutyraldehyde + NADH → isobutanol + NAD | cytoplasm | 1.1.1.-, 1.1.1.1, 1.1.1.284 | YALI0A15147g or YALI0A16379g or YALI0D25630g or YALI0E07766g or YALI0E17787g or YALI0F09603g | 12702265
aldehyde dehydrogenase (isobutyl alcohol, NAD) | H+ + isobutyraldehyde + NADH → isobutanol + NAD | mitochondrion | 1.1.1.1 | YALI0A15147g or YALI0A16379g or YALI0D25630g or YALI0E07766g or YALI0E17787g | 12499363
aldehyde dehydrogenase (tryptophol, NAD) | H+ + indol-3-ylacetaldehyde + NADH → NAD + tryptophol | cytoplasm | 1.1.1.-, 1.1.1.1, 1.1.1.284 | YALI0A15147g or YALI0A16379g or YALI0D25630g or YALI0E07766g or YALI0E17787g or YALI0F09603g | 12702265
aldehyde dehydrogenase (tryptophol, NAD) | H+ + indol-3-ylacetaldehyde + NADH → NAD + tryptophol | mitochondrion | 1.1.1.1 | YALI0A15147g or YALI0A16379g or YALI0D25630g or YALI0E07766g or YALI0E17787g | 12499363
Aminobutyraldehyde dehydrogenase | 4-aminobutanal + H2O + NAD → gamma-aminobutyrate + 2 H+ + NADH | mitochondrion | 1.2.1.5 | YALI0C03025g or YALI0D07942g or YALI0E00264g or YALI0F04444g | -
formaldehyde dehydrogenase | formaldehyde + glutathione + NAD → H+ + NADH + S-formylglutathione | cytoplasm | 1.1.1.-, 1.1.1.1, 1.1.1.284 | YALI0F09603g | -
fatty-acid--CoA ligase (dodecanoate), ER membrane | CoA + ATP + laurate ⇌ lauroyl-CoA + AMP + diphosphate | endoplasmic reticulum membrane | 6.2.1.3 | YALI0D17864g | 22345606
fatty-acid--CoA ligase (tetradecanoate), ER membrane | CoA + ATP + myristate ⇌ myristoyl-CoA + AMP + diphosphate | endoplasmic reticulum membrane | 6.2.1.3 | YALI0D17864g | 22345606
fatty-acid--CoA ligase (hexadecanoate), ER membrane | CoA + ATP + palmitate ⇌ palmitoyl-CoA + AMP + diphosphate | endoplasmic reticulum membrane | 6.2.1.3 | YALI0D17864g | 22345606
fatty-acid--CoA ligase (hexadecenoate), ER membrane | CoA + ATP + palmitoleate ⇌ palmitoleoyl-CoA + AMP + diphosphate | endoplasmic reticulum membrane | 6.2.1.3 | YALI0D17864g | 22345606
fatty-acid--CoA ligase (octadecanoate), ER membrane | CoA + ATP + stearate ⇌ stearoyl-CoA + AMP + diphosphate | endoplasmic reticulum membrane | 6.2.1.3 | YALI0D17864g | 22345606
fatty-acid--CoA ligase (octadecenoate), ER membrane | CoA + ATP + oleate ⇌ oleoyl-CoA + AMP + diphosphate | endoplasmic reticulum membrane | 6.2.1.3 | YALI0D17864g | 22345606
fatty-acid--CoA ligase (dodecanoate), lipid particle | CoA + ATP + laurate ⇌ diphosphate + AMP + lauroyl-CoA | lipid particle | 6.2.1.3 | YALI0D17864g | 22345606
fatty-acid--CoA ligase (tetradecanoate), lipid particle | CoA + ATP + myristate ⇌ diphosphate + AMP + myristoyl-CoA | lipid particle | 6.2.1.3 | YALI0D17864g | 22345606
fatty-acid--CoA ligase (hexadecanoate), lipid particle | CoA + ATP + palmitate ⇌ diphosphate + AMP + palmitoyl-CoA | lipid particle | 6.2.1.3 | YALI0D17864g | 22345606
fatty-acid--CoA ligase (hexadecenoate), lipid particle | CoA + ATP + palmitoleate ⇌ diphosphate + AMP + palmitoleoyl-CoA | lipid particle | 6.2.1.3 | YALI0D17864g | 22345606
fatty-acid--CoA ligase (octadecanoate), lipid particle | CoA + ATP + stearate ⇌ diphosphate + AMP + stearoyl-CoA | lipid particle | 6.2.1.3 | YALI0D17864g | 22345606
fatty-acid--CoA ligase (octadecenoate), lipid particle | CoA + ATP + oleate ⇌ diphosphate + AMP + oleoyl-CoA | lipid particle | 6.2.1.3 | YALI0D17864g | 22345606
fatty-acid--CoA ligase (arachidate), cell envelope | ATP + CoA + arachidate ⇌ AMP + diphosphate + icosanoyl-CoA | cell envelope | 6.2.1.3 | YALI0D17864g | 22345606
fatty-acid--CoA ligase (behenate), cell envelope | ATP + CoA + behenate ⇌ AMP + diphosphate + docosanoyl-CoA | cell envelope | 6.2.1.3 | YALI0D17864g | 22345606
fatty-acid--CoA ligase (lignoceric acid), cell envelope | ATP + CoA + lignoceric acid ⇌ AMP + diphosphate + tetracosanoyl-CoA | cell envelope | 6.2.1.3 | YALI0D17864g | 22345606
fatty-acid--CoA ligase (cerotic acid), cell envelope | ATP + CoA + cerotic acid ⇌ AMP + diphosphate + hexacosanoyl-CoA | cell envelope | 6.2.1.3 | YALI0D17864g | 22345606
acyl-CoA oxidase (palmitoleoyl-CoA) | oxygen + palmitoleoyl-CoA → hydrogen peroxide + trans-2,cis-9-hexadecadienoyl-CoA | peroxisome | 1.3.3.6 | YALI0E32835g or YALI0E06567g or YALI0D24750g or YALI0C23859g or YALI0E27654g or YALI0F10857g | 12697341
acyl-CoA oxidase (oleoyl-CoA) | oleoyl-CoA + oxygen → hydrogen peroxide + trans-2,cis-9-octadecadienoyl-CoA | peroxisome | 1.3.3.6 | YALI0E32835g or YALI0E06567g or YALI0D24750g or YALI0C23859g or YALI0E27654g or YALI0F10857g | 12697341
acetyl-CoA C-acyltransferase (acetyl-CoA) | CoA + acetoacetyl-CoA → 2 acetyl-CoA | peroxisome | 2.3.1.16 | YALI0E18568g | 12697341
acetyl-CoA C-acyltransferase (butanoyl-CoA) | CoA + 3-oxohexanoyl-CoA → acetyl-CoA + butanoyl-CoA | peroxisome | 2.3.1.16 | YALI0E18568g | 12697341
acyl-CoA oxidase (butanoyl-CoA) | oxygen + butanoyl-CoA → hydrogen peroxide + trans-but-2-enoyl-CoA | peroxisome | 1.3.3.6 | YALI0D24750g or YALI0D27654g or YALI0C23859g | 12697341
acetyl-CoA C-acyltransferase (hexanoyl-CoA) | CoA + 3-oxooctanoyl-CoA → acetyl-CoA + hexanoyl-CoA | peroxisome | 2.3.1.16 | YALI0E18568g | 12697341
acyl-CoA oxidase (hexanoyl-CoA) | oxygen + hexanoyl-CoA → hydrogen peroxide + trans-hex-2-enoyl-CoA | peroxisome | 1.3.3.6 | YALI0D24750g or YALI0D27654g or YALI0C23859g | 12697341
acetyl-CoA C-acyltransferase (stearoyl-CoA) | CoA + 3-oxoicosanoyl-CoA → acetyl-CoA + stearoyl-CoA | peroxisome | 2.3.1.16 | YALI0E18568g | 12697341
acyl-CoA oxidase (octadecanoyl-CoA) | oxygen + stearoyl-CoA → hydrogen peroxide + trans-octadec-2-enoyl-CoA | peroxisome | 1.3.3.6 | YALI0D24750g | -
acetyl-CoA C-acyltransferase (icosanoyl-CoA) | CoA + 3-oxodocosanoyl-CoA → acetyl-CoA + icosanoyl-CoA | peroxisome | 2.3.1.16 | YALI0E18568g | 12697341
acyl-CoA oxidase (icosanoyl-CoA) | oxygen + icosanoyl-CoA → hydrogen peroxide + trans-icos-2-enoyl-CoA | peroxisome | 1.3.3.6 | YALI0E32835g or YALI0E06567g or YALI0D24750g or YALI0C23859g or YALI0E27654g or YALI0F10857g | 12697341
acetyl-CoA C-acyltransferase (docosanoyl-CoA) | CoA + 3-oxotetracosanoyl-CoA → acetyl-CoA + docosanoyl-CoA | peroxisome | 2.3.1.16 | YALI0E18568g | 12697341
acyl-CoA oxidase (docosanoyl-CoA) | oxygen + docosanoyl-CoA → hydrogen peroxide + trans-docos-2-enoyl-CoA | peroxisome | 1.3.3.6 | YALI0E32835g or YALI0E06567g or YALI0D24750g or YALI0C23859g or YALI0E27654g or YALI0F10857g | 12697341
acetyl-CoA C-acyltransferase (cis-tetradec-7-enoyl-CoA) | CoA + 3-oxo-cis-hexadec-9-enoyl-CoA → acetyl-CoA + cis-tetradec-7-enoyl-CoA | peroxisome | 2.3.1.16 | YALI0E18568g | 12697341
acyl-CoA oxidase (cis-tetradec-7-enoyl-CoA) | oxygen + cis-tetradec-7-enoyl-CoA → hydrogen peroxide + trans-2,cis-7-tetradecadienoyl-CoA | peroxisome | 1.3.3.6 | YALI0E32835g or YALI0E06567g or YALI0D24750g or YALI0C23859g or YALI0E27654g or YALI0F10857g | 12697341
acetyl-CoA C-acyltransferase (cis-dodec-5-enoyl-CoA) | CoA + 3-oxo-cis-tetradec-7-enoyl-CoA → acetyl-CoA + cis-dodec-5-enoyl-CoA | peroxisome | 2.3.1.16 | YALI0E18568g | 12697341
acyl-CoA oxidase (cis-dodec-5-enoyl-CoA) | oxygen + cis-dodec-5-enoyl-CoA → hydrogen peroxide + trans-2,cis-5-dodecadienoyl-CoA | peroxisome | 1.3.3.6 | YALI0E32835g or YALI0E06567g or YALI0D24750g or YALI0C23859g or YALI0E27654g or YALI0F10857g | 12697341
acetyl-CoA C-acyltransferase (cis-dec-3-enoyl-CoA) | CoA + 3-oxo-cis-dodec-5-enoyl-CoA → acetyl-CoA + cis-dec-3-enoyl-CoA | peroxisome | 2.3.1.16 | YALI0E18568g | 12697341
acetyl-CoA C-acyltransferase (cis-hexadec-7-enoyl-CoA) | CoA + 3-oxo-cis-octadec-9-enoyl-CoA → acetyl-CoA + cis-hexadec-7-enoyl-CoA | peroxisome | 2.3.1.16 | YALI0E18568g | 12697341
acyl-CoA oxidase (cis-hexadec-7-enoyl-CoA) | oxygen + cis-hexadec-7-enoyl-CoA → hydrogen peroxide + trans-2,cis-7-hexadecadienoyl-CoA | peroxisome | 1.3.3.6 | YALI0E32835g or YALI0E06567g or YALI0D24750g or YALI0C23859g or YALI0E27654g or YALI0F10857g | 12697341
acetyl-CoA C-acyltransferase (cis-tetradec-5-enoyl-CoA) | CoA + 3-oxo-cis-hexadec-7-enoyl-CoA → acetyl-CoA + cis-tetradec-5-enoyl-CoA | peroxisome | 2.3.1.16 | YALI0E18568g | 12697341
acyl-CoA oxidase (cis-tetradec-5-enoyl-CoA) | oxygen + cis-tetradec-5-enoyl-CoA → hydrogen peroxide + trans-2,cis-5-tetradecadienoyl-CoA | peroxisome | 1.3.3.6 | YALI0E32835g or YALI0E06567g or YALI0D24750g or YALI0C23859g or YALI0E27654g or YALI0F10857g | 12697341
acetyl-CoA C-acyltransferase (cis-dodec-3-enoyl-CoA) | CoA + 3-oxo-cis-tetradec-5-enoyl-CoA → acetyl-CoA + cis-dodec-3-enoyl-CoA | peroxisome | 2.3.1.16 | YALI0E18568g | 12697341
glutaryl-CoA dehydrogenase | FAD + glutaryl-CoA → CO2 + FADH2 + crotonoyl-CoA | mitochondrion | - | YALI0E33517g and YALI0E16929g and YALI0D20768g | -
alcohol dehydrogenase (ethanol to acetaldehyde) | ethanol + NAD → acetaldehyde + H+ + NADH | cytoplasm | 1.1.1.1 | YALI0A15147g or YALI0A16379g or YALI0D25630g or YALI0E07766g or YALI0E17787g | 12702265
aldehyde dehydrogenase (acetaldehyde, NADP) | acetaldehyde + H2O + NADP(+) → acetate + 2 H+ + NADPH | cytoplasm | 1.2.1.4 | YALI0C03025g or YALI0D07942g or YALI0E00264g or YALI0F04444g | 15256563
alcohol dehydrogenase, (acetaldehyde to ethanol) | acetaldehyde + H+ + NADH → ethanol + NAD | cytoplasm | 1.1.1.1 | YALI0A15147g or YALI0A16379g or YALI0D25630g or YALI0E07766g or YALI0E17787g | 12499363

Genes: YALI0E18568g, YALI0B08536g, YALI0E11099g, YALI0D24750g, YALI0A15147g, YALI0A16379g, YALI0D25630g, YALI0E07766g, YALI0E17787g, YALI0F09603g, YALI0C03025g, YALI0D07942g, YALI0E00264g, YALI0F04444g, YALI0E16016g, YALI0D17864g, YALI0D27654g, YALI0C23859g, YALI0E32835g, YALI0E06567g, YALI0E27654g, YALI0F10857g, YALI0E33517g, YALI0E16929g, YALI0D20768g

Subsystem: Fatty acid degradation